Cardiolipin Biosynthesis CL(22:5(7Z,10Z,13Z,16Z,19Z)/18:1(9Z)/22:6(4Z,7Z,10Z,13Z,16Z,19Z)/18:1(11Z)) (SMP0095566, PW096587)

Organism: Rattus norvegicus
Category: Metabolic

Description:
Cardiolipin (CL) is an important component of the inner mitochondrial membrane where it constitutes about 20% of the total lipid composition. It is essential for the optimal function of numerous enzymes that are involved in mitochondrial energy metabolism (Wikipedia). Cardiolipin biosynthesis occurs mainly in the mitochondria, but there also exists an alternative synthesis route for CDP-diacylglycerol that takes place in the endoplasmic reticulum. This second route may supplement this pathway. All membrane-localized enzymes are coloured dark green in the image. First, dihydroxyacetone phosphate (or glycerone phosphate) from glycolysis is used by the cytosolic enzyme glycerol-3-phosphate dehydrogenase [NAD(+)] to synthesize sn-glycerol 3-phosphate. Second, the mitochondrial outer membrane enzyme glycerol-3-phosphate acyltransferase esterifies an acyl-group to the sn-1 position of sn-glycerol 3-phosphate to form 1-acyl-sn-glycerol 3-phosphate (lysophosphatidic acid or LPA). Third, the enzyme 1-acyl-sn-glycerol-3-phosphate acyltransferase converts LPA into phosphatidic acid (PA or 1,2-diacyl-sn-glycerol 3-phosphate) by esterifying an acyl-group to the sn-2 position of the glycerol backbone. PA is then transferred to the inner mitochondrial membrane to continue cardiolipin synthesis. Fourth, magnesium-dependent phosphatidate cytidylyltransferase catalyzes the conversion of PA into CDP-diacylglycerol. Fifth, CDP-diacylglycerol--glycerol-3-phosphate 3-phosphatidyltransferase synthesizes phosphatidylglycerophosphate (PGP). Sixth, phosphatidylglycerophosphatase and protein-tyrosine phosphatase dephosphorylates PGP to form phosphatidylglycerol (PG). Last, cardiolipin synthase catalyzes the synthesis of cardiolipin by transferring a phosphatidyl group from a second CDP-diacylglycerol to PG. It requires a divalent metal cation cofactor.

Proteins:
Phosphatidate cytidylyltransferase (Cds2, G3V8W2); Phosphatidylglycerophosphatase and protein-tyrosine phosphatase 1 (Ptpmt1, G3V7B6); CDP-diacylglycerol--glycerol-3-phosphate 3-phosphatidyltransferase (Pgs1, D4A5W8); Cardiolipin synthase (CMP-forming) (Crls1, Q5U2V5); Glycerol-3-phosphate dehydrogenase [NAD(+)] (Gpd1l, D3ZAP9); Glycerol-3-phosphate acyltransferase 2, mitochondrial (Gpat2, D3ZI76); 1-acylglycerol-3-phosphate O-acyltransferase 1

Metabolites:
CDP-DG(22:5(7Z,10Z,13Z,16Z,19Z)/18:1(9Z)); CDP-DG(22:6(4Z,7Z,10Z,13Z,16Z,19Z)/18:1(11Z)); CL(22:5(7Z,10Z,13Z,16Z,19Z)/18:1(9Z)/22:6(4Z,7Z,10Z,13Z,16Z,19Z)/18:1(11Z)); Clupanodonoyl-CoA; Coenzyme A; Cytidine monophosphate; Cytidine triphosphate; Dihydroxyacetone phosphate; Glycerol 3-phosphate; Hydrogen Ion; LPA(22:5(7Z,10Z,13Z,16Z,19Z)/0:0); NAD; NADH; Oleoyl-CoA; PA(22:5(7Z,10Z,13Z,16Z,19Z)/18:1(9Z)); PG(22:5(7Z,10Z,13Z,16Z,19Z)/18:1(9Z)); PGP(22:5(7Z,10Z,13Z,16Z,19Z)/18:1(9Z)); Phosphate; Pyrophosphate; Water

Reactions:
1. NADH + Dihydroxyacetone phosphate + Hydrogen Ion => NAD + Glycerol 3-phosphate; catalyst: Glycerol-3-phosphate dehydrogenase [NAD(+)], cytoplasmic (Gpd1l)
2. Clupanodonoyl-CoA + Glycerol 3-phosphate => Coenzyme A + LPA(22:5(7Z,10Z,13Z,16Z,19Z)/0:0); catalyst: Glycerol-3-phosphate acyltransferase 2, mitochondrial (Gpat2)
3. Oleoyl-CoA + LPA(22:5(7Z,10Z,13Z,16Z,19Z)/0:0) => Coenzyme A + PA(22:5(7Z,10Z,13Z,16Z,19Z)/18:1(9Z)); catalyst: 1-acylglycerol-3-phosphate O-acyltransferase 1
4. Transport: PA(22:5(7Z,10Z,13Z,16Z,19Z)/18:1(9Z)) [Mitochondrial Outer Membrane] => PA(22:5(7Z,10Z,13Z,16Z,19Z)/18:1(9Z)) [Mitochondrial Inner Membrane]
5. PA(22:5(7Z,10Z,13Z,16Z,19Z)/18:1(9Z)) + Cytidine triphosphate => CDP-DG(22:5(7Z,10Z,13Z,16Z,19Z)/18:1(9Z)) + Pyrophosphate; catalyst: Phosphatidate cytidylyltransferase (Cds2); EC 2.7.7.41
6. CDP-DG(22:5(7Z,10Z,13Z,16Z,19Z)/18:1(9Z)) + Glycerol 3-phosphate => Cytidine monophosphate + PGP(22:5(7Z,10Z,13Z,16Z,19Z)/18:1(9Z)); catalyst: CDP-diacylglycerol--glycerol-3-phosphate 3-phosphatidyltransferase (Pgs1); EC 2.7.8.5
7. Water + PGP(22:5(7Z,10Z,13Z,16Z,19Z)/18:1(9Z)) => PG(22:5(7Z,10Z,13Z,16Z,19Z)/18:1(9Z)) + Phosphate; catalyst: Phosphatidylglycerophosphatase and protein-tyrosine phosphatase 1 (Ptpmt1)
8. CDP-DG(22:6(4Z,7Z,10Z,13Z,16Z,19Z)/18:1(11Z)) + PG(22:5(7Z,10Z,13Z,16Z,19Z)/18:1(9Z)) => Cytidine monophosphate + CL(22:5(7Z,10Z,13Z,16Z,19Z)/18:1(9Z)/22:6(4Z,7Z,10Z,13Z,16Z,19Z)/18:1(11Z)); catalyst: Cardiolipin synthase (CMP-forming) (Crls1)

Linked pathways:
Glycolysis via Dihydroxyacetone phosphate